Pentose phosphate pathway - Corynebacterium diphtheriae HC01
KEGG pathway cdt00030
Organism: Corynebacterium diphtheriae HC01 (Prokaryotes > Bacteria > Actinomycetota > Corynebacterium)
Projected from a reference pathway through KEGG orthologs, so not all of it need apply to this organism.
Class: Metabolism > Carbohydrate metabolism

The pentose phosphate pathway is a process of glucose turnover that produces NADPH as reducing equivalents and pentoses as essential parts of nucleotides. There are two different phases in the pathway. One is irreversible oxidative phase in which glucose-6P is converted to ribulose-5P by oxidative decarboxylation, and NADPH is generated. The other is reversible non-oxidative phase in which phosphorylated sugars are interconverted to generate xylulose-5P, ribulose-5P, and ribose-5P. Phosphoribosyl pyrophosphate (PRPP) formed from ribose-5P is an activated compound used in the biosynthesis of histidine and purine/pyrimidine nucleotides. This pathway map also shows the Entner-Doudoroff pathway where 6-P-gluconate is dehydrated and then cleaved into pyruvate and glyceraldehyde-3P.

## Pentose phosphate pathway (Pentose phosphate cycle) (module M00004, complete in this genome)
1) beta-D-Glucose 6-phosphate => D-Glucono-1,5-lactone 6-phosphate. beta-D-Glucose 6-phosphate + NADP+ <=> D-Glucono-1,5-lactone 6-phosphate + NADPH + H+ (R02736, EC 1.1.1.363, 1.1.1.49). Catalysed by glucose-6-phosphate 1-dehydrogenase: zwf (CDHC01_1232). Alternatively: beta-D-Glucose 6-phosphate + NAD+ <=> D-Glucono-1,5-lactone 6-phosphate + NADH + H+ (R10907, EC 1.1.1.363). Catalysed by glucose-6-phosphate 1-dehydrogenase: zwf.
2) D-Glucono-1,5-lactone 6-phosphate => 6-Phospho-D-gluconate. D-Glucono-1,5-lactone 6-phosphate + H2O <=> 6-Phospho-D-gluconate (R02035, EC 3.1.1.31). Catalysed by 6-phosphogluconolactonase: pgl (CDHC01_1234).
3) 6-Phospho-D-gluconate => D-Ribulose 5-phosphate. 6-Phospho-D-gluconate + NADP+ <=> D-Ribulose 5-phosphate + CO2 + NADPH + H+ (R01528, EC 1.1.1.44). Catalysed by 6-phosphogluconate dehydrogenase: gnd (CDHC01_1141). Alternatively: 6-Phospho-D-gluconate + NAD+ <=> D-Ribulose 5-phosphate + CO2 + NADH + H+ (R10221, EC 1.1.1.343). Catalysed by 6-phosphogluconate dehydrogenase: gnd.
4) D-Ribulose 5-phosphate <=> D-Xylulose 5-phosphate (R01529, EC 5.1.3.1). Catalysed by ribulose-phosphate 3-epimerase: rpe (CDHC01_1248).
5) From the product of step 3: D-Ribulose 5-phosphate <=> D-Ribose 5-phosphate. D-Ribose 5-phosphate <=> D-Ribulose 5-phosphate (R01056, EC 5.3.1.6). Catalysed by ribose 5-phosphate isomerase B: rpi (CDHC01_1730).
6) D-Ribose 5-phosphate + D-Xylulose 5-phosphate <=> Sedoheptulose 7-phosphate + D-Glyceraldehyde 3-phosphate. Sedoheptulose 7-phosphate + D-Glyceraldehyde 3-phosphate <=> D-Ribose 5-phosphate + D-Xylulose 5-phosphate (R01641, EC 2.2.1.1). Catalysed by transketolase: tkt (CDHC01_1230).
7) Sedoheptulose 7-phosphate + D-Glyceraldehyde 3-phosphate <=> D-Erythrose 4-phosphate + D-Fructose 6-phosphate (R08575, EC 2.2.1.2). Catalysed by transaldolase: tal (CDHC01_1231).
8) D-Erythrose 4-phosphate + D-Xylulose 5-phosphate <=> D-Fructose 6-phosphate + D-Glyceraldehyde 3-phosphate. D-Fructose 6-phosphate + D-Glyceraldehyde 3-phosphate <=> D-Erythrose 4-phosphate + D-Xylulose 5-phosphate (R01067, EC 2.2.1.1). Catalysed by transketolase: tkt.
9) D-Fructose 6-phosphate <=> alpha-D-Glucose 6-phosphate. alpha-D-Glucose 6-phosphate <=> D-Fructose 6-phosphate (R13199, EC 5.3.1.9). Catalysed by glucose-6-phosphate isomerase: pgi (CDHC01_0745).
10) alpha-D-Glucose 6-phosphate <=> beta-D-Glucose 6-phosphate (R02739, EC 5.3.1.9). Catalysed by glucose-6-phosphate isomerase: pgi.

## Formaldehyde assimilation, ribulose monophosphate pathway (module M00345, partly present)
1) D-Ribulose 5-phosphate + Formaldehyde <=> D-arabino-Hex-3-ulose 6-phosphate. Reaction R05338. No gene is listed for this step.
2) D-arabino-Hex-3-ulose 6-phosphate <=> D-Fructose 6-phosphate. Reaction R05339. No gene is listed for this step.
3) D-Fructose 6-phosphate => D-Fructose 1,6-bisphosphate. ATP + D-Fructose 6-phosphate <=> ADP + D-Fructose 1,6-bisphosphate (R00756, EC 2.7.1.11). Catalysed by ATP-dependent phosphofructokinase / diphosphate-dependent phosphofructokinase: pfkA (CDHC01_0998).
4) D-Fructose 1,6-bisphosphate <=> D-Glyceraldehyde 3-phosphate. D-Fructose 1,6-bisphosphate <=> Glycerone phosphate + D-Glyceraldehyde 3-phosphate (R01068, EC 4.1.2.13). Catalysed by fructose-bisphosphate aldolase, class II: fda (CDHC01_1986).

## Further reactions
  D-Ribose 5-phosphate <=> 5-Phospho-alpha-D-ribose 1-diphosphate. ATP + D-Ribose 5-phosphate <=> AMP + 5-Phospho-alpha-D-ribose 1-diphosphate (R01049, EC 2.7.6.1). Catalysed by ribose-phosphate pyrophosphokinase: prsA (CDHC01_0811).
  D-Fructose 6-phosphate <=> D-Fructose 1,6-bisphosphate. Diphosphate + D-Fructose 6-phosphate <=> Orthophosphate + D-Fructose 1,6-bisphosphate (R00764, EC 2.7.1.90). Catalysed by ATP-dependent phosphofructokinase / diphosphate-dependent phosphofructokinase: pfkA.
  D-Fructose 1,6-bisphosphate => D-Fructose 6-phosphate. D-Fructose 1,6-bisphosphate + H2O <=> D-Fructose 6-phosphate + Orthophosphate (R00762, EC 3.1.3.11). Catalysed by fructose-1,6-bisphosphatase II: fbp (CDHC01_0845).
  alpha-D-Glucose 6-phosphate <=> beta-D-Fructose 6-phosphate (R02740, EC 5.3.1.9). Catalysed by glucose-6-phosphate isomerase: pgi.
  D-Gluconic acid => 6-Phospho-D-gluconate. ATP + D-Gluconic acid <=> ADP + 6-Phospho-D-gluconate (R01737, EC 2.7.1.12). Catalysed by gluconokinase: gntK (CDHC01_0209).
  D-Ribose <=> D-Ribose 5-phosphate. ATP + D-Ribose <=> ADP + D-Ribose 5-phosphate (R01051, EC 2.7.1.15). Catalysed by ribokinase: rbsK (CDHC01_0594).
  alpha-D-Ribose 1-phosphate <=> D-Ribose 5-phosphate (R01057, EC 5.4.2.2). Catalysed by phosphoglucomutase: pgm (CDHC01_1793).
  2-Deoxy-D-ribose 5-phosphate <=> D-Glyceraldehyde 3-phosphate. 2-Deoxy-D-ribose 5-phosphate <=> D-Glyceraldehyde 3-phosphate + Acetaldehyde (R01066, EC 4.1.2.4). Catalysed by deoxyribose-phosphate aldolase: deoC (CDHC01_0226).
  Deoxyribose <=> 2-Deoxy-D-ribose 5-phosphate. 2-Deoxy-D-ribose 5-phosphate + ADP <=> Deoxyribose + ATP (R02750, EC 2.7.1.15). Catalysed by ribokinase: rbsK.

## Compounds on the reference map, across all species
Pyruvate; D-Glucose; D-Fructose 6-phosphate; D-Ribose 5-phosphate; D-Glyceraldehyde 3-phosphate; 5-Phospho-alpha-D-ribose 1-diphosphate; D-Ribose; 3-Phospho-D-glycerate; D-Glucono-1,5-lactone; D-Ribulose 5-phosphate; 2-Dehydro-3-deoxy-D-gluconate; beta-D-Glucose; D-Xylulose 5-phosphate; D-Gluconic acid; D-Glycerate; D-Erythrose 4-phosphate; 6-Phospho-D-gluconate; D-Fructose 1,6-bisphosphate; D-Glyceraldehyde; alpha-D-Ribose 1-phosphate; 2-Phospho-D-glycerate; alpha-D-Glucose 6-phosphate; 2-Deoxy-D-ribose 1-phosphate; 2-Deoxy-D-ribose 5-phosphate; D-Ribose 1,5-bisphosphate; beta-D-Glucose 6-phosphate; D-Ribulose 1,5-bisphosphate; 6-Phospho-2-dehydro-D-gluconate; D-Glucono-1,5-lactone 6-phosphate; Deoxyribose; Sedoheptulose; 2-Amino-2-deoxy-D-gluconate; 2-Dehydro-3-deoxy-6-phospho-D-gluconate; Sedoheptulose 7-phosphate; D-arabino-Hex-3-ulose 6-phosphate; 2-Keto-D-gluconic acid; D-Glucosaminate-6-phosphate

## Modules complete in this genome
  Pentose phosphate pathway (Pentose phosphate cycle) (M00004)
  PRPP biosynthesis, ribose-5P => PRPP (M00005)
  Pentose phosphate pathway, oxidative phase, glucose-6P => ribulose-5P (M00006)
  Pentose phosphate pathway, non-oxidative phase, fructose-6P => ribose-5P (M00007)

## Related pathways
  Glycolysis / Gluconeogenesis; Pentose and glucuronate interconversions; Galactose metabolism; Purine metabolism; Pyrimidine metabolism; Histidine metabolism; Glyoxylate and dicarboxylate metabolism; Vitamin B6 metabolism
